# beta-Alanine metabolism - Anaeromyxobacter dehalogenans 2CP-C
KEGG pathway ade00410
Organism: Anaeromyxobacter dehalogenans 2CP-C (Prokaryotes > Bacteria > Myxococcota > Anaeromyxobacter)
Genes are placed on KEGG's reference pathway by orthology. The organism may not use every step.
Class: Metabolism > Metabolism of other amino acids

Reactions
* Propanoyl-CoA <=> Propenoyl-CoA. Electron-transferring flavoprotein + Propanoyl-CoA <=> Reduced electron-transferring flavoprotein + Propenoyl-CoA (R04432, EC 1.3.8.1). Catalysed by butyryl-CoA dehydrogenase: Adeh_1665.
* Propenoyl-CoA <=> 3-Hydroxypropionyl-CoA. 3-Hydroxypropionyl-CoA <=> Propenoyl-CoA + H2O (R03045, EC 4.2.1.17). Catalysed by 3-hydroxyacyl-CoA dehydrogenase / enoyl-CoA hydratase / 3-hydroxybutyryl-CoA epimerase: Adeh_0408.
* 3-Oxopropanoate => Acetyl-CoA. 3-Oxopropanoate + CoA + NAD+ <=> Acetyl-CoA + CO2 + NADH + H+ (R00705, EC 1.2.1.18, 1.2.1.27). Catalysed by malonate-semialdehyde dehydrogenase (acetylating) / methylmalonate-semialdehyde dehydrogenase: Adeh_2245.
* 3-Oxopropanoate => Acetyl-CoA. 3-Oxopropanoate + CoA + NADP+ <=> Acetyl-CoA + CO2 + NADPH + H+ (R00706, EC 1.2.1.18). Catalysed by malonate-semialdehyde dehydrogenase (acetylating) / methylmalonate-semialdehyde dehydrogenase: Adeh_2245.
* beta-Alanine => Pantothenate. ATP + (R)-Pantoate + beta-Alanine <=> AMP + Diphosphate + Pantothenate (R02473, EC 6.3.2.1). Catalysed by pantoate--beta-alanine ligase: Adeh_3681.
* L-Aspartate => beta-Alanine. L-Aspartate <=> beta-Alanine + CO2 (R00489, EC 4.1.1.11). Catalysed by aspartate 1-decarboxylase: Adeh_4051.
* 5,6-Dihydrouracil <=> Uracil. 5,6-Dihydrouracil + NAD+ <=> Uracil + NADH + H+ (R00977, EC 1.3.1.1). Catalysed by dihydropyrimidine dehydrogenase (NAD+) subunit PreT: Adeh_2667.
